One subsystem of Annotated_Hydrocow_Kbase (AzizBenA/iABA974_SoF1_GEM), a genome-scale metabolic model of an organism or community that the file does not name: 4 reactions and 4 genes.
The model file names no subsystems; reactions are grouped by the subsystem or pathway that their identifiers have in BiGG, VMH, KEGG or MetaCyc, so a group may be only a fragment of its pathway.

1. [c0], EC 4.2.3.153
   2 Glyceraldehyde3-phosphate -> 2 H2O + Phosphate + (4-formyl-2-furyl)methyl phosphate  (cytosol)
   Genes: Annotated_genome.CDS.3305
   Rhea 43537; MetaNetX MNXR114244

2. [c0], EC 6.3.4.24
   ATP + L-Glutamate + Tyramine -> ADP + Phosphate + H+ + (2S)-2-azaniumyl-5-{[2-(4-hydroxyphenyl)ethyl]amino}-5-oxopentanoate  (cytosol)
   Genes: Annotated_genome.CDS.640
   Rhea 43545; MetaNetX MNXR114214

3. [c0], EC 2.5.1.131
   (2S)-2-azaniumyl-5-{[2-(4-hydroxyphenyl)ethyl]amino}-5-oxopentanoate + 5-(aminomethyl)-3-furanmethanol diphosphate -> PPi + H+ + (2S)-2-azaniumyl-5-{[2-(4-{[5-(azaniumylmethyl)furan-3-yl]methoxy}phenyl)ethyl]amino}-5-oxopentanoate  (cytosol)
   Genes: Annotated_genome.CDS.641
   Rhea 47841; MetaNetX MNXR114343

4. [c0], EC 2.7.4.31
   ATP + H+ + 2-methylamine-furan phosphate <-> ADP + 5-(aminomethyl)-3-furanmethanol diphosphate  (cytosol)
   Genes: Annotated_genome.CDS.3301
   Rhea 47837; MetaNetX MNXR114342

Genes: Annotated_genome.CDS.3305, Annotated_genome.CDS.640, Annotated_genome.CDS.3301, Annotated_genome.CDS.641

Subsystem: methanofuran biosynthesis